blankName (saracardoso/Metabolic_Models): Purine metabolism
Organism: Homo sapiens
104 reactions and 138 genes.

reaction | equation | compartment | EC | gene rule | PMID
MAR03998 | ADP + H2O -> AMP + H+ + Pi | cytosol | 3.6.1.5, 3.6.1.6 | ENTPD2 or ENTPD1 or ENTPD3 or CANT1 or ENTPD5 or ENTPD8 or ENTPD4 or ENTPD6 | 11278936 Closed in the default model.
MAR04000 | ATP -> cAMP + PPi | cytosol | 4.6.1.1, 4.6.1.2 | (GUCY1B1 and GUCY1A1) or GUCY2C or ADCY2 or GUCY2F or ADCY7 or ADCY4 or GUCY2D or ADCY3 or ADCY10 or GUCY1A2 or ADCY8 or NPR2 or ADCY9 or ADCY1 or NPR1 or ADCY5 or ADCY6 | 10966920, 15659711
MAR04014 | cAMP + H2O -> AMP + H+ | cytosol | 3.1.4.17 | PDE4A or PDE8A or PDE6C or PDE4C or PDE10A or PDE8B or PDE4D or PDE1A or PDE1B or PDE11A or PDE6A or PDE6B or IL18BP or PDE5A or PDE6H or PDE3B or PDE1C or PDE6D or PDE9A or PDE7B or PDE3A or PDE4B or PDE6G or PDE2A or PDE7A | 10441464, 11368177, 14604994, 17324123, 3007144 Closed in the default model.
MAR04002 | 2 ADP -> AMP + ATP | cytosol | 2.7.4.3 | AK2 or AK6 or AK1 or AK7 or AK3 or AK5 or AK9 or AK4 or AK8 or TAF9 | 16798851, 1969292, 211388, 6182143, 6244157 Closed in the default model.
MAR04004 | 2 ADP <-> AMP + ATP | mitochondria | 2.7.4.3 | AK2 or AK6 or AK1 or AK7 or AK3 or AK5 or AK9 or AK4 or AK8 or TAF9 | 16798851, 1969292, 211388, 6182143, 6244157
MAR04010 | AMP + H2O -> adenosine + Pi | cytosol | 3.1.3.5 | ACP3 or NT5C2 or NT5C1A or NT5C3A or NT5C or NT5E or NT5C3B or RBAK or NT5C1B or NT5M or NT5C1B-RDH14 | 1550832 Closed in the default model.
MAR04012 | adenosine + ATP -> ADP + AMP + H+ | cytosol | 2.7.1.20, 2.7.1.74 | ADK or DCK | 132087, 3030413, 6315069
MAR04481 | adenosine + H2O -> inosine + NH3 | cytosol | 3.5.4.4 | ADA2 or ADA | 15016824
MAR04574 | inosine + Pi <-> hypoxanthine + ribose-1-phosphate | cytosol | 2.4.2.1 | PNP | 2301, 37803
MAR04418 | IMP + PPi <-> hypoxanthine + PRPP | cytosol | 2.4.2.8 | HPRT1 | 16861950
MAR04519 | H2O + hypoxanthine + NAD+ -> H+ + NADH + xanthine | cytosol | 1.17.1.4 | XDH | 2713424, 8248161 Closed in the default model.
MAR04646 | H2O + NAD+ + xanthine -> H+ + NADH + urate | cytosol | 1.17.1.4 | XDH | 11246119, 12632927 Closed in the default model.
MAR06602 | H2O2 + urate -> alloxan + 2 H+ + urea | cytosol | 1.11.1.7 | PRDX6 or EPX or PXDN or PXDNL or LPO | 10600166 Closed in the default model.
MAR06611 | H2O + O2 + urate <-> 5-hydroxyisourate + H2O2 | cytosol | 1.7.3.3 | - | -
MAR06610 | 5-hydroxyisourate + H2O -> allantoin + CO2 | cytosol | - | - | 8248161, 11342423
MAR03167: RE2591C | urate -> H+ + urate radical | cytosol | 2.5.1.18 | - | 8325534 Closed in the default model.
MAR06605 | H2O + urate radical -> hydroxide + urate | cytosol | - | - | 8325534 Closed in the default model.
MAR06606 | ascorbate + urate radical -> monodehydroascorbate + urate | cytosol | - | - | 8325534 Closed in the default model.
MAR06607 | H2O + urate radical -> hydroxyl radical + urate | cytosol | - | - | - Closed in the default model.
MAR04649 | H2O + O2 + xanthine -> H2O2 + urate | cytosol | 1.17.3.2 | XDH | 16087479, 1643670, 16756494, 18600557, 8343533
MAR04664 | PRPP + xanthine -> PPi + xanthosine-5-phosphate | cytosol | 2.4.2.22 | HPRT1 | -
MAR04046 | ATP + glutamine + H2O + xanthosine-5-phosphate -> AMP + glutamate + GMP + 2 H+ + PPi | cytosol | 6.3.5.2 | GMPS | 3436958, 6260205, 8089153
MAR04020 | ADP + GDP <-> ATP + GMP | cytosol | 2.7.4.8 | GUK1 | 8663313
MAR04419 | GMP + H+ + NADPH -> IMP + NADP+ + NH3 | cytosol | 1.7.1.7 | GMPR2 or GMPR | 12009299, 12669231 Closed in the default model.
MAR04038 | FAICAR <-> H2O + IMP | cytosol | 3.5.4.10 | ATIC | 8567683, 9332377
MAR04040 | H2O + IMP + NAD+ -> H+ + NADH + xanthosine-5-phosphate | cytosol | 1.1.1.205 | IMPDH1 or IMPDH2 | 4371273
MAR04453 | ATP + NH3 + xanthosine-5-phosphate -> AMP + GMP + H+ + PPi | cytosol | 6.3.4.1 | GMPS | 6260205, 6698284, 7559506, 7706277, 8089153
MAR04449 | GMP + H2O -> guanosine + Pi | cytosol | 3.1.3.5 | ACP3 or NT5C2 or NT5C1A or NT5C3A or NT5C or NT5E or NT5C3B or RBAK or NT5C1B or NT5M or NT5C1B-RDH14 | 10899995 Closed in the default model.
MAR04651 | guanosine + Pi <-> guanine + ribose-1-phosphate | cytosol | 2.4.2.15, 2.4.2.1 | PNP | 2301, 37803
MAR04452 | GMP + PPi <-> guanine + PRPP | cytosol | 2.4.2.8 | HPRT1 | 15178494, 17081813, 7402756
MAR04518 | guanine + H2O -> NH3 + xanthine | cytosol | 3.5.4.3 | GDA | 10348987, 14342518, 16742482, 4821397, 4822729, 950009 Closed in the default model.
MAR04603 | 2-deoxy-D-ribose-1-phosphate + guanine <-> deoxyguanosine + Pi | cytosol | 2.4.2.1, 2.4.2.4 | TYMP or PNP | 2301, 37803
MAR04600 | ATP + deoxyguanosine -> ADP + dGMP + H+ | cytosol | 2.7.1.113 | DGUOK | 15748706
MAR04602 | dGMP + H2O -> deoxyguanosine + Pi | cytosol | 3.1.3.5 | ACP3 or NT5C2 or NT5C1A or NT5C3A or NT5C or NT5E or NT5C3B or RBAK or NT5C1B or NT5M or NT5C1B-RDH14 | 11690631, 17405878, 6284244, 7999131 Closed in the default model.
MAR05353 | ADP + dGDP <-> ATP + dGMP | cytosol | 2.7.4.8 | GUK1 | 164875, 211390, 3024975, 4307347, 5552394
MAR04085 | AMP + PPi <-> adenine + PRPP | cytosol | 2.4.2.7 | APRT | 6778226, 692402
MAR04695 | 2-deoxy-D-ribose-1-phosphate + adenine <-> deoxyadenosine + Pi | cytosol | 2.4.2.1, 2.4.2.4 | TYMP or PNP | 2301, 37803
MAR04694 | deoxyadenosine + H2O -> deoxyinosine + NH3 | cytosol | 3.5.4.4 | ADA2 or ADA | 12381379, 4625871, 9388
MAR04709 | 2-deoxy-D-ribose-1-phosphate + hypoxanthine <-> deoxyinosine + Pi | cytosol | 2.4.2.1, 2.4.2.4 | TYMP or PNP | 2301, 37803
MAR09797 | adenine + H2O -> hypoxanthine + NH3 | cytosol | - | - | - Closed in the default model.
MAR04520 | H2O + hypoxanthine + O2 -> H2O2 + xanthine | cytosol | 1.17.3.2 | XDH | 11993848, 1643670, 3010873, 8343533
MAR04406 | glutamine + H2O + PRPP -> 5-phosphoribosylamine + glutamate + PPi | cytosol | 2.4.2.14 | PPAT | 447621, 8380692
MAR04799 | 5-phosphoribosylamine + ATP + glycine -> ADP + GAR + H+ + Pi | cytosol | 6.3.4.13 | GART | 8299947
MAR04705 | H2O + xanthosine-5-phosphate -> Pi + xanthosine | cytosol | 3.1.3.5 | ACP3 or NT5C2 or NT5C1A or NT5C3A or NT5C or NT5E or NT5C3B or RBAK or NT5C1B or NT5M or NT5C1B-RDH14 | 11690631, 17405878, 6284244, 7999131
MAR04663 | Pi + xanthosine -> ribose-1-phosphate + xanthine | cytosol | 2.4.2.1 | PNP | 2301, 37803 Closed in the default model.
MAR04042 | aspartate + GTP + IMP -> adenylosuccinate + GDP + 2 H+ + Pi | cytosol | 6.3.4.4 | ADSS2 or ADSS1 | 1592113
MAR04412 | AMP + fumarate <-> adenylosuccinate | cytosol | 4.3.2.2 | TNRC6B or ADSL | 1872474
MAR04417 | H2O + IMP -> inosine + Pi | cytosol | 3.1.3.5 | ACP3 or NT5C2 or NT5C1A or NT5C3A or NT5C or NT5E or NT5C3B or RBAK or NT5C1B or NT5M or NT5C1B-RDH14 | 11690631, 7999131 Closed in the default model.
MAR08975: Insosine Kinase | ATP + inosine -> ADP + H+ + IMP | cytosol | - | - | - Closed in the default model.
MAR07754: Adenosine Kinase | adenosine + GTP -> AMP + GDP + H+ | cytosol | - | - | 16816105, 17403938 Closed in the default model.
MAR07803: Adenosine Kinase | adenosine + dGTP -> AMP + dGDP + H+ | cytosol | - | - | 16816105, 17403938 Closed in the default model.
MAR04573 | dGDP + H+ + PEP -> dGTP + pyruvate | cytosol | 2.7.1.40 | PKM or PKLR | 1009117, 7154942
MAR04570 | ADP + dGTP -> ATP + dGDP | cytosol | 2.7.4.6 | NME1-NME2 or NME3 or NME4 or NME5 or NME7 or NME6 or NME1 or NME2 | 11768308, 2546816, 2832402 Closed in the default model.
MAR04081 | AMP + H2O -> adenosine + Pi | extracellular | 3.1.3.5 | ACP3 or NT5C2 or NT5C1A or NT5C3A or NT5C or NT5E or NT5C3B or RBAK or NT5C1B or NT5M or NT5C1B-RDH14 | 1550832 Closed in the default model.
MAR04482 | adenosine + H2O -> inosine + NH3 | extracellular | 3.5.4.4 | ADA2 or ADA | 15016824
MAR04082 | AMP + H2O -> adenosine + Pi | mitochondria | 3.1.3.5 | ACP3 or NT5C2 or NT5C1A or NT5C3A or NT5C or NT5E or NT5C3B or RBAK or NT5C1B or NT5M or NT5C1B-RDH14 | 1550832 Closed in the default model.
MAR04022 | GTP -> cGMP + PPi | cytosol | 4.6.1.1, 4.6.1.2 | (GUCY1B1 and GUCY1A1) or GUCY2C or ADCY2 or GUCY2F or ADCY7 or ADCY4 or GUCY2D or ADCY3 or ADCY10 or GUCY1A2 or ADCY8 or NPR2 or ADCY9 or ADCY1 or NPR1 or ADCY5 or ADCY6 | 11952099
MAR04048 | cGMP + H2O -> GMP + H+ | cytosol | 3.1.4.17, 3.1.4.35 | PDE4A or PDE8A or PDE6C or PDE4C or PDE10A or PDE8B or PDE4D or PDE1A or PDE1B or PDE11A or PDE6A or PDE6B or IL18BP or PDE5A or PDE6H or PDE3B or PDE1C or PDE6D or PDE9A or PDE7B or PDE3A or PDE4B or PDE6G or PDE2A or PDE7A | 14604994 Closed in the default model.
MAR04080 | AMP + H2O -> IMP + NH3 | cytosol | 3.5.4.17, 3.5.4.6 | AMPD2 or AMPD1 or AMPD3 | 12482028, 7034783 Closed in the default model.
MAR04086 | AMP + PPi <-> adenine + PRPP | extracellular | 2.4.2.7 | APRT | 6778226, 692402
MAR04134 | GDP + H2O -> GMP + H+ + Pi | extracellular | 3.6.1.5, 3.6.1.6, 3.6.1.42 | ENTPD2 or ENTPD1 or ENTPD3 or CANT1 or ENTPD5 or ENTPD8 or ENTPD4 or ENTPD6 | 8529670
MAR04450 | GMP + H2O -> guanosine + Pi | extracellular | 3.1.3.5 | ACP3 or NT5C2 or NT5C1A or NT5C3A or NT5C or NT5E or NT5C3B or RBAK or NT5C1B or NT5M or NT5C1B-RDH14 | 10899995
MAR04135 | ADP + GDP <-> ATP + GMP | mitochondria | 2.7.4.8 | GUK1 | 8663313
MAR04451 | ADP + GMP + H+ -> ATP + guanosine | mitochondria | 2.7.1.73 | - | -
MAR04168 | GTP + H2O -> GMP + H+ + PPi | cytosol | 3.6.1.19, 3.6.1.8 | ITPA | 11278832, 4310599
MAR04171 | GDP + H+ + PEP -> GTP + pyruvate | cytosol | 2.7.1.40 | PKM or PKLR | 1009117, 7154942
MAR04290 | H2O + ITP -> H+ + IDP + Pi | extracellular | 3.6.1.5 | ENTPD1 or ENTPD3 or ENTPD8 | 15652174, 16752921, 17095758 Closed in the default model.
MAR04486 | glucose + ITP -> glucose-6-phosphate + H+ + IDP | cytosol | 2.7.1.1 | HKDC1 or HK1 or HK2 or HK3 | 16906315, 7061426, 7150652, 8717435 Closed in the default model.
MAR04488 | fructose + ITP -> fructose-6-phosphate + H+ + IDP | cytosol | 2.7.1.1 | HKDC1 or HK1 or HK2 or HK3 | 16906315, 7061426, 7150652, 8717435
MAR04492 | ITP + mannose -> H+ + IDP + mannose-6-phosphate | cytosol | 2.7.1.1 | HKDC1 or HK1 or HK2 or HK3 | 16906315, 7061426, 7150652, 8717435 Closed in the default model.
MAR04495 | glucosamine + ITP -> glucosamine-6-phosphate + H+ + IDP | cytosol | 2.7.1.1 | HKDC1 or HK1 or HK2 or HK3 | 16906315, 7061426, 7150652, 8717435
MAR04611 | ATP + thioredoxin -> dATP + H2O + oxidized thioredoxin | cytosol | 1.17.4.1 | (RRM2B and TXN2 and RRM1 and RRM2) or (RRM2B and TXN and RRM1 and RRM2) | 6121703, 8074691 Closed in the default model.
MAR04487 | dATP + glucose -> dADP + glucose-6-phosphate + H+ | cytosol | 2.7.1.1 | HKDC1 or HK1 or HK2 or HK3 | 16906315, 7061426, 7150652, 8717435 Closed in the default model.
MAR04421 | dADP + H+ + PEP -> dATP + pyruvate | cytosol | 2.7.1.40 | PKM or PKLR | 1009117, 7154942
MAR04489 | dATP + fructose -> dADP + fructose-6-phosphate + H+ | cytosol | 2.7.1.1 | HKDC1 or HK1 or HK2 or HK3 | 16906315, 7061426, 7150652, 8717435 Closed in the default model.
MAR04480 | ADP + dADP -> ATP + dAMP | cytosol | 2.7.4.11, 2.7.4.3 | AK2 or ACADVL or AK6 or ACOX3 or AK1 or ACADM or AK7 or AK3 or ACAD8 or AK5 or AK9 or AK4 or AK8 or ACAD9 | 11768308 Closed in the default model.
MAR04632 | dAMP + H2O -> deoxyadenosine + Pi | cytosol | 3.1.3.5 | ACP3 or NT5C2 or NT5C1A or NT5C3A or NT5C or NT5E or NT5C3B or RBAK or NT5C1B or NT5M or NT5C1B-RDH14 | 11690631, 17405878, 6284244, 7999131 Closed in the default model.
MAR04493 | dATP + mannose -> dADP + H+ + mannose-6-phosphate | cytosol | 2.7.1.1 | HKDC1 or HK1 or HK2 or HK3 | 16906315, 7061426, 7150652, 8717435 Closed in the default model.
MAR04496 | dATP + glucosamine -> dADP + glucosamine-6-phosphate + H+ | cytosol | 2.7.1.1 | HKDC1 or HK1 or HK2 or HK3 | 16906315, 7061426, 7150652, 8717435 Closed in the default model.
MAR04044 | ADP + dATP -> ATP + dADP | cytosol | 2.7.4.6 | NME1-NME2 or NME3 or NME4 or NME5 or NME7 or NME6 or NME1 or NME2 | 11768308 Closed in the default model.
MAR04612 | ADP + thioredoxin -> dADP + H2O + oxidized thioredoxin | cytosol | 1.17.4.1 | (RRM2B and TXN2 and RRM1 and RRM2) or (RRM2B and TXN and RRM1 and RRM2) | 6121703, 8074691 Closed in the default model.
MAR04614 | GTP + thioredoxin -> dGTP + H2O + oxidized thioredoxin | cytosol | 1.17.4.1 | (RRM2B and TXN2 and RRM1 and RRM2) or (RRM2B and TXN and RRM1 and RRM2) | 6121703, 8074691 Closed in the default model.
MAR04615 | GDP + thioredoxin -> dGDP + H2O + oxidized thioredoxin | cytosol | 1.17.4.1 | (RRM2B and TXN2 and RRM1 and RRM2) or (RRM2B and TXN and RRM1 and RRM2) | 6121703, 8074691 Closed in the default model.
MAR04617 | CTP + thioredoxin -> dCTP + H2O + oxidized thioredoxin | cytosol | 1.17.4.1 | (RRM2B and TXN2 and RRM1 and RRM2) or (RRM2B and TXN and RRM1 and RRM2) | 6121703, 8074691 Closed in the default model.
MAR04618 | thioredoxin + UTP -> dUTP + H2O + oxidized thioredoxin | cytosol | 1.17.4.1 | (RRM2B and TXN2 and RRM1 and RRM2) or (RRM2B and TXN and RRM1 and RRM2) | 6121703, 8074691 Closed in the default model.
MAR04619 | CDP + thioredoxin -> dCDP + H2O + oxidized thioredoxin | cytosol | 1.17.4.1 | (RRM2B and TXN2 and RRM1 and RRM2) or (RRM2B and TXN and RRM1 and RRM2) | 6121703, 8074691 Closed in the default model.
MAR04621 | thioredoxin + UDP -> dUDP + H2O + oxidized thioredoxin | cytosol | 1.17.4.1 | (RRM2B and TXN2 and RRM1 and RRM2) or (RRM2B and TXN and RRM1 and RRM2) | 6121703, 8074691 Closed in the default model.
MAR04804 | 5-phosphoribosyl-4-carboxy-5-aminoimidazole + H+ <-> AIR + CO2 | cytosol | 4.1.1.21 | PAICS | 4772278
MAR04808 | ATP + glutamine + H2O + N-formyl-GAR -> 5-phosphoribosylformylglycinamidine + ADP + glutamate + H+ + Pi | cytosol | 6.3.5.3 | PFAS | 6722784
MAR04802 | 5-phosphoribosylformylglycinamidine + ATP -> ADP + AIR + 2 H+ + Pi | cytosol | 6.3.3.1 | GART | 4084560
MAR04810 | 5-phosphoribosyl-4-carboxy-5-aminoimidazole + aspartate + ATP -> ADP + H+ + Pi + SAICAR | cytosol | 6.3.2.6 | PAICS | 17224163
MAR04812 | AICAR + fumarate <-> SAICAR | cytosol | 4.3.2.2 | TNRC6B or ADSL | 1872474
MAR04814 | 10-formyl-THF + AICAR <-> FAICAR + THF | cytosol | 2.1.2.3 | ATIC | 11381136
MAR05301 | GTP + uridine -> GDP + H+ + UMP | cytosol | 2.7.1.48 | UCK1 or UCK2 or UCKL1 | -
MAR06603 | H2O2 + urate -> alloxan + 2 H+ + urea | extracellular | 1.11.1.7 | PRDX6 or EPX or PXDN or PXDNL or LPO | 10600166 Closed in the default model.
MAR07144 | ADP-ribose + H2O -> AMP + 2 H+ + ribose-5-phosphate | cytosol | 3.6.1.13, 3.6.1.53 | TRPM2 or NUDT5 or ADPRM or NUDT9 | - Closed in the default model.
MAR08755 | H2O + hypoxanthine + O2 -> H2O2 + xanthine | peroxisome | 1.17.3.2 | XDH | - Closed in the default model.
MAR04648 | H2O + NAD+ + xanthine -> H+ + NADH + urate | peroxisome | 1.17.1.4 | XDH | 11246119, 12632927 Closed in the default model.
MAR04650 | H2O + O2 + xanthine -> H2O2 + urate | peroxisome | 1.17.3.2 | XDH | 16087479, 1643670, 16756494, 18600557, 8343533 Closed in the default model.
MAR04016 | ADP + GTP -> ATP + GDP | cytosol | 2.7.4.6 | NME1-NME2 or NME3 or NME4 or NME5 or NME7 or NME6 or NME1 or NME2 | 11768308 Closed in the default model.
MAR04018 | ADP + GTP -> ATP + GDP | mitochondria | 2.7.4.6 | NME1-NME2 or NME3 or NME4 or NME5 or NME7 or NME6 or NME1 or NME2 | 11768308 Closed in the default model.
MAR04291 | ADP + ITP -> ATP + IDP | cytosol | 2.7.4.6 | NME1-NME2 or NME3 or NME4 or NME5 or NME7 or NME6 or NME1 or NME2 | 11768308 Closed in the default model.
MAR04420 | ADP + dATP -> ATP + dADP | mitochondria | 2.7.4.6 | NME1-NME2 or NME3 or NME4 or NME5 or NME7 or NME6 or NME1 or NME2 | 11768308
MAR04572 | ADP + dGTP -> ATP + dGDP | mitochondria | 2.7.4.6 | NME1-NME2 or NME3 or NME4 or NME5 or NME7 or NME6 or NME1 or NME2 | 11768308, 2546816, 2832402

Genes: ENTPD2, ENTPD1, ENTPD3, CANT1, ENTPD5, ENTPD8, ENTPD4, ENTPD6, GUCY1B1, GUCY1A1, GUCY2C, ADCY2, GUCY2F, ADCY7, ADCY4, GUCY2D, ADCY3, ADCY10, GUCY1A2, ADCY8, NPR2, ADCY9, ADCY1, NPR1, ADCY5, ADCY6, AK2, AK6, AK1, AK7, AK3, AK5, AK9, AK4, AK8, TAF9, ACP3, NT5C2, NT5C1A, NT5C3A, NT5C, NT5E, NT5C3B, RBAK, NT5C1B, NT5M, NT5C1B-RDH14, ADK, DCK, PDE4A, PDE8A, PDE6C, PDE4C, PDE10A, PDE8B, PDE4D, PDE1A, PDE1B, PDE11A, PDE6A, PDE6B, IL18BP, PDE5A, PDE6H, PDE3B, PDE1C, PDE6D, PDE9A, PDE7B, PDE3A, PDE4B, PDE6G, PDE2A, PDE7A, GUK1, ATIC, IMPDH1, IMPDH2, ADSS2, ADSS1, GMPS, AMPD2, AMPD1, AMPD3, APRT, ITPA, PKM, PKLR, PPAT, TNRC6B, ADSL, HPRT1, GMPR2, GMPR, ACADVL, ACOX3, ACADM, ACAD8, ACAD9, ADA2, ADA, HKDC1, HK1, HK2, HK3, GDA, XDH, PNP, DGUOK, TYMP, RRM2B, TXN2, RRM1, RRM2, TXN, GART, PAICS, PFAS, UCK1, UCK2, UCKL1, PRDX6, EPX, PXDN, PXDNL, LPO, TRPM2, NUDT5, ADPRM, NUDT9, NME1-NME2, NME3, NME4, NME5, NME7, NME6, NME1, NME2